Arachidonic acid metabolism in Homo sapiens
Subsystem of Homo sapiens (draeger-lab/SBTabEditor), a genome-scale metabolic model of Homo sapiens. It holds 41 reactions and 48 genes.

- 2-Arachidonoylglycerol + H2O <=> Arachidonic acid + Glycerol + H+ in the cytosol. RE2563, no gene assigned.
- Arachidonic acid + FADH2 + O2 => 5,6-EET + FAD + H2O in the cytosol. Unspecific Monooxygenase, no gene assigned.
- Arachidonic acid + FADH2 + O2 => 11,12-EET + FAD + H2O in the cytosol. Unspecific Monooxygenase, no gene assigned.
- Arachidonic acid + FADH2 + O2 => 8,9-EET + FAD + H2O in the cytosol. Unspecific Monooxygenase, no gene assigned.
- Arachidonic acid + FADH2 + O2 => 14,15-EET + FAD + H2O in the cytosol. Unspecific Monooxygenase, no gene assigned.
- Arachidonic acid + H+ + NADPH + O2 => 5,6-EET + H2O + NADP+ in the cytosol. Unspecific Monooxygenase, encoded by CYP2A7 or CYP2F1 or CYP4F8 or CYP4F12 or CYP4F11 or CYP2C19 or CYP3A4 or CYP4B1 or CYP1A1 or CYP2C9 or CYP19A1 or CYP2E1 or CYP3A5 or CYP3A43 or CYP2D6 or CYP2C18 or CYP2J2 or CYP1B1 or CYP2C8 or CYP1A2 or CYP2U1 or CYP3A7 or CYP2S1 or CYP4Z1 or CYP4X1 or CYP2B6 or CYP2A13 or CYP2A6.
- Arachidonic acid + H+ + NADPH + O2 => 8,9-EET + H2O + NADP+ in the cytosol. Unspecific Monooxygenase, encoded by CYP2A7 or CYP2F1 or CYP4F8 or CYP4F12 or CYP4F11 or CYP2C19 or CYP3A4 or CYP4B1 or CYP1A1 or CYP2C9 or CYP19A1 or CYP2E1 or CYP3A5 or CYP3A43 or CYP2D6 or CYP2C18 or CYP2J2 or CYP1B1 or CYP2C8 or CYP1A2 or CYP2U1 or CYP3A7 or CYP2S1 or CYP4Z1 or CYP4X1 or CYP2B6 or CYP2A13 or CYP2A6.
- Arachidonic acid + H+ + NADPH + O2 => 11,12-EET + H2O + NADP+ in the cytosol. HMR 0950, encoded by CYP2A7 or CYP2F1 or CYP4F8 or CYP4F12 or CYP4F11 or CYP2C19 or CYP3A4 or CYP4B1 or CYP1A1 or CYP2C9 or CYP19A1 or CYP2E1 or CYP3A5 or CYP3A43 or CYP2D6 or CYP2C18 or CYP2J2 or CYP1B1 or CYP2C8 or CYP1A2 or CYP2U1 or CYP3A7 or CYP2S1 or CYP4Z1 or CYP4X1 or CYP2B6 or CYP2A13 or CYP2A6.
- Arachidonic acid + H+ + NADPH + O2 => 14,15-EET + H2O + NADP+ in the cytosol. HMR 0954, encoded by CYP2A7 or CYP2F1 or CYP4F8 or CYP4F12 or CYP4F11 or CYP2C19 or CYP3A4 or CYP4B1 or CYP1A1 or CYP2C9 or CYP19A1 or CYP2E1 or CYP3A5 or CYP3A43 or CYP2D6 or CYP2C18 or CYP2J2 or CYP1B1 or CYP2C8 or CYP1A2 or CYP2U1 or CYP3A7 or CYP2S1 or CYP4Z1 or CYP4X1 or CYP2B6 or CYP2A13 or CYP2A6.
- 15-Hydroperoxyeicosatetraenoic acid + O2 => 5(S),6(S)-epoxy-15(S)-hydroxy-7E,9E,11Z,13E-eicosatetraenoic acid anion; 5(S),6(S)-epoxy-15(S)-HETE + Hydrogen peroxide in the cytosol. Arachidonate 5-Lipoxygenase, no gene assigned.
- 5(S),6(S)-epoxy-15(S)-hydroxy-7E,9E,11Z,13E-eicosatetraenoic acid anion; 5(S),6(S)-epoxy-15(S)-HETE + H2O <=> Lipoxin B4(1-) in the cytosol. Microsomal Epoxide Hydrolase, encoded by EPHX2.
- 5(S),6(S)-epoxy-15(S)-hydroxy-7E,9E,11Z,13E-eicosatetraenoic acid anion; 5(S),6(S)-epoxy-15(S)-HETE + H2O <=> Lipoxin A4(1-) in the cytosol. Microsomal Epoxide Hydrolase, encoded by EPHX2.
- 15-Hydroperoxyeicosatetraenoic acid <=> 14,15-DiHETE in the cytosol. Arachidonate 12-Lipoxygenase, encoded by ALOX12.
- 2 14,15-DiHETE + O2 => 2 Lipoxin B4(1-) in the cytosol. Arachidonate 5-Lipoxygenase, no gene assigned.
- H+ + Leukotriene A4 cytosol + NADPH + O2 => 5(S),6(S)-epoxy-15(S)-hydroxy-7E,9E,11Z,13E-eicosatetraenoic acid anion; 5(S),6(S)-epoxy-15(S)-HETE + H2O + NADP+ in the cytosol. Arachidonate 5-Lipoxygenase, encoded by ALOX12.
- 2 5(S)-HETE + O2 => 2 Leukotriene B4(1-) in the endoplasmic reticulum. Arachidonate 12-Lipoxygenase, no gene assigned.
- 5-Hydroperoxy-6-trans-8,11,14-cis-eicosatetraenoate + 2 Reduced glutathione => 5(S)-HETE + Oxidized glutathione + H2O in the cytosol. Glutathione Peroxidase, encoded by GPX5 or GPX6 or GPX4 or PRDX6 or GPX7 or GPX8 or GPX2 or GPX3 or GPX1.
- 2 5(S)-HETE + O2 => 2 5,15-DiHETE in the cytosol. Arachidonate 5-Lipoxygenase, no gene assigned.
- 5(S)-HETE + NADP+ <=> 5-oxo-(6E,8Z,11Z,14Z)-eicosatetraenoic acid + H+ + NADPH in the cytosol. Carbonyl Reductase (NADPH), encoded by CBR3 or CBR1.
- 2 5-oxo-(6E,8Z,11Z,14Z)-eicosatetraenoic acid + O2 => 2 5-oxo-12(S)-hydroxy-eicosa-6E,8Z,10E,14Z-tetraenoate in the cytosol. Arachidonate 12-Lipoxygenase, encoded by ALOX12.
- Leukotriene B4(1-) + NADP+ <=> 5-oxo-12(S)-hydroxy-eicosa-6E,8Z,10E,14Z-tetraenoate + H+ + NADPH in the cytosol. Carbonyl Reductase (NADPH), encoded by CBR3 or CBR1.
- 2 5-oxo-(6E,8Z,11Z,14Z)-eicosatetraenoic acid + O2 <=> 2 5-oxo-6-trans-leukotriene B4 in the cytosol. HMR 0979, no gene assigned.
- 5,12-Dihydroxy-6,8,10,14-Eicosatetraenoic Acid + NADP+ <=> 5-oxo-(6E,8Z,11Z,14Z)-eicosatetraenoic acid + H+ + NADPH in the cytosol. Carbonyl Reductase (NADPH), encoded by CBR1 or DHRS4 or CBR3.
- 2 5(S)-HETE + O2 => 2 Leukotriene B4(1-) in the cytosol. Arachidonate 12-Lipoxygenase, encoded by ALOX12.
- 5-Hydroperoxy-6-trans-8,11,14-cis-eicosatetraenoate + 2 Reduced glutathione => 5(S)-HETE + Oxidized glutathione + H2O in the mitochondria. Glutathione Peroxidase, encoded by GPX5 or GPX6 or GPX4 or PRDX6 or GPX7 or GPX8 or GPX2 or GPX3 or GPX1.
- 5(S)-HETE + NADP+ <=> 5-oxo-(6E,8Z,11Z,14Z)-eicosatetraenoic acid + H+ + NADPH in the mitochondria. Carbonyl Reductase (NADPH), encoded by DHRS4.
- 2 5-oxo-(6E,8Z,11Z,14Z)-eicosatetraenoic acid + O2 => 2 5-oxo-12(S)-hydroxy-eicosa-6E,8Z,10E,14Z-tetraenoate in the mitochondria. Arachidonate 12-Lipoxygenase, no gene assigned.
- Leukotriene B4(1-) + NADP+ <=> 5-oxo-12(S)-hydroxy-eicosa-6E,8Z,10E,14Z-tetraenoate + H+ + NADPH in the mitochondria. Carbonyl Reductase (NADPH), encoded by DHRS4.
- 2 5(S)-HETE + O2 => 2 Leukotriene B4(1-) in the mitochondria. Arachidonate 12-Lipoxygenase, no gene assigned.
- 5,12-Dihydroxy-6,8,10,14-Eicosatetraenoic Acid + H+ + NADPH + O2 => 5,12,20-TriHETE + H2O + NADP+ in the cytosol. Leukotriene-B4 20-Monooxygenase, encoded by CYP4F8 or CYP4F22 or CYP4F11 or CYP4F2 or CYP4F3.
- Arachidonic acid + O2 => 15-Hydroperoxyeicosatetraenoic acid in the nucleus. Arachidonate 15-Lipoxygenase, encoded by ALOX15 or ALOX15B.
- Arachidonic acid + O2 => 15-Hydroperoxyeicosatetraenoic acid in the endoplasmic reticulum. Arachidonate 15-Lipoxygenase, encoded by ALOX15 or ALOX15B.
- Arachidonic acid + O2 => 15-Hydroperoxyeicosatetraenoic acid in the peroxisome/glyoxysome. Arachidonate 15-Lipoxygenase, encoded by ALOX15 or ALOX15B.
- Arachidonic acid + O2 => 12-Hydroperoxyeicosa-5,8,10,14-tetraenoate in the extracellular space. Arachidonate:Oxygen 12-Oxidoreductase, encoded by ALOX12.
- 12-Hydroperoxyeicosa-5,8,10,14-tetraenoate <=> (5Z,9E,14Z)-(8xi,11R,12S)-11,12-epoxy-8-hydroxyicosa-5,9,14-trienoate in the extracellular space. Glutathione Peroxidase, encoded by GPX7 or GPX5 or GPX6 or GPX3.
- Arachidonic acid + O2 => 12-Hydroperoxyeicosa-5,8,10,14-tetraenoate in the endoplasmic reticulum. Arachidonate:Oxygen 12-Oxidoreductase, encoded by ALOX12.
- 12-Hydroperoxyeicosa-5,8,10,14-tetraenoate + 2 Reduced glutathione => 12-hydroxyeicosatetraenoate + Oxidized glutathione + H2O in the endoplasmic reticulum. Arachidonate 12-Lipoxygenase, encoded by ALOX12.
- 2 12-hydroxyeicosatetraenoate + O2 => 2 Leukotriene B4(1-) in the endoplasmic reticulum. Arachidonate 5-Lipoxygenase, no gene assigned.
- 12-hydroxyeicosatetraenoate + 2 H+ + O2 => H2O + Leukotriene B4(1-) in the endoplasmic reticulum. Arachidonate 5-Lipoxygenase, encoded by ALOX5.
- 12-Hydroperoxyeicosa-5,8,10,14-tetraenoate + 2 Reduced glutathione => 12-hydroxyeicosatetraenoate + Oxidized glutathione + H2O in the cytosol. Arachidonate 12-Lipoxygenase, encoded by ALOX12.
- 2 12-hydroxyeicosatetraenoate + O2 => 2 Leukotriene B4(1-) in the cytosol. Arachidonate 5-Lipoxygenase, no gene assigned.

Genes: ALOX12, EPHX2, CBR3, CBR1, DHRS4, GPX7, GPX5, GPX6, GPX3, CYP2A7, CYP2F1, CYP4F8, CYP4F12, CYP4F11, CYP2C19, CYP3A4, CYP4B1, CYP1A1, CYP2C9, CYP19A1, CYP2E1, CYP3A5, CYP3A43, CYP2D6, CYP2C18, CYP2J2, CYP1B1, CYP2C8, CYP1A2, CYP2U1, CYP3A7, CYP2S1, CYP4Z1, CYP4X1, CYP2B6, CYP2A13, CYP2A6, GPX4, PRDX6, GPX8, GPX2, GPX1, CYP4F22, CYP4F2, CYP4F3, ALOX15, ALOX15B, ALOX5